469618.10 (emmamglass/ProbioticsAndWomensHealth): Butanoate metabolism
Organism: Fusobacterium varium ATCC 27725
8 reactions and 11 genes.
The model file names no subsystems; reactions are grouped by the subsystem or pathway that their identifiers have in BiGG, VMH, KEGG or MetaCyc, so a group may be only a fragment of its pathway.
The model names genes by KEGG entries, such as fva:FV113G1_16830. These are probably homologs, not this organism's own genes.

- Butanal + NADH + H+ <-> n-Butanol + NAD in the cytosol. rxn02527 (EC 1.1.1.-), encoded by fva:FV113G1_16830 or salq:SYNTR_1647.
- NADPH + H+ + Butanal <-> NADP + n-Butanol in the cytosol. ENZRXN-201-RXN (EC 1.1.1.-), encoded by fva:FV113G1_16830 or salq:SYNTR_1647.
- 3-Butenoyl-CoA <-> Crotonyl-CoA in the cytosol. Vinylacetyl-CoA delta3-delta2-isomerase (EC 5.3.3.3), encoded by fva:FV113G1_21520.
- NAD + CoA + Butanal <-> NADH + H+ + Butyryl-CoA in the cytosol. butanal dehydrogenase (EC 1.2.1.10, 1.2.1.57, 1.2.1.87), encoded by cno:NT01CX_0488.
- Acetate + Butyryl-CoA <-> Butyrate + Acetyl-CoA in the cytosol. Butanoyl-CoA:acetate CoA-transferase (EC 2.8.3.8), encoded by fva:FV113G1_05330 or fva:FV113G1_05320.
- (S)-2-Hydroxyglutarate + Acetyl-CoA <-> 2-Hydroxyglutaryl-CoA + Acetate in the cytosol. (E)-Glutaconate CoA-transferase (EC 2.8.3.12), encoded by fnf:BSQ88_06955 or fnf:BSQ88_06960.
- 4-Hydroxybutanoate + Acetyl-CoA <-> 4-Hydroxybutyryl-CoA + Acetate in the cytosol. RXN-8889 (EC 2.8.3.-), encoded by ful:C4N20_16040 or arf:AR1Y2_2846.
- Phosphate + Butyryl-CoA <-> Butanoylphosphate + CoA in the cytosol. Butanoyl-Coa:Phosphate Butanoyltransferase (EC 2.3.1.19), encoded by ddf:DEFDS_1240.

Genes: fva:FV113G1_05330, fva:FV113G1_05320, fva:FV113G1_16830, salq:SYNTR_1647, fnf:BSQ88_06955, fnf:BSQ88_06960, fva:FV113G1_21520, ful:C4N20_16040, arf:AR1Y2_2846, ddf:DEFDS_1240, cno:NT01CX_0488